Glutathione metabolism in Homo sapiens
Subsystem of ecModel (SysBioChalmers/EnzymeConstrained_humanModels), a genome-scale metabolic model of Homo sapiens. It holds 88 reactions and 33 genes.

1. (arm)
   2 GSH + H2O2 -> pmet_HMR_4120  (extracellular)
   Genes: GPX7 or PRDX1 or PRDX6 or PRDX5 or GPX8 or PRDX3 or GPX4 or PRDX2 or GPX2 or GPX6 or GPX3 or GPX5 or GPX1

2. (No1)
   4.1459e-07 prot_Q96SL4 + pmet_HMR_4120 -> GSSG + 2 H2O  (extracellular)
   Genes: GPX7

3. (No2)
   2.9026e-07 prot_Q06830 + pmet_HMR_4120 -> GSSG + 2 H2O  (extracellular)
   Genes: PRDX1

4. (No3)
   2.9026e-07 prot_P30041 + pmet_HMR_4120 -> GSSG + 2 H2O  (extracellular)
   Genes: PRDX6

5. (No4)
   2.9026e-07 prot_P30044 + pmet_HMR_4120 -> GSSG + 2 H2O  (extracellular)
   Genes: PRDX5

6. (No5)
   4.1459e-07 prot_Q8TED1 + pmet_HMR_4120 -> GSSG + 2 H2O  (extracellular)
   Genes: GPX8

7. (No6)
   2.9026e-07 prot_P30048 + pmet_HMR_4120 -> GSSG + 2 H2O  (extracellular)
   Genes: PRDX3

8. (No7)
   3.0525e-06 prot_P36969 + pmet_HMR_4120 -> GSSG + 2 H2O  (extracellular)
   Genes: GPX4

9. (No8)
   2.9026e-07 prot_P32119 + pmet_HMR_4120 -> GSSG + 2 H2O  (extracellular)
   Genes: PRDX2

10. (No9)
   4.1459e-07 prot_P18283 + pmet_HMR_4120 -> GSSG + 2 H2O  (extracellular)
   Genes: GPX2

11. (No10)
   4.1459e-07 prot_P59796 + pmet_HMR_4120 -> GSSG + 2 H2O  (extracellular)
   Genes: GPX6

12. (No11)
   4.1459e-07 prot_P22352 + pmet_HMR_4120 -> GSSG + 2 H2O  (extracellular)
   Genes: GPX3

13. (No12)
   4.1459e-07 prot_O75715 + pmet_HMR_4120 -> GSSG + 2 H2O  (extracellular)
   Genes: GPX5

14. (No13)
   4.1459e-07 prot_P07203 + pmet_HMR_4120 -> GSSG + 2 H2O  (extracellular)
   Genes: GPX1

15. (arm)
   GSH + H2O -> pmet_HMR_4176  (extracellular)
   Genes: GGT5 or GGT1 or GGTLC2 or GGT7 or ENSG00000133475 or GGT6 or GGTLC3

16. (No1)
   2.4155e-07 prot_P36269 + pmet_HMR_4176 -> cys-gly + glutamate  (extracellular)
   Genes: GGT5

17. (arm)
   cys-gly + H2O -> pmet_HMR_4329  (extracellular)
   Genes: LAP3 or NPEPPS or ANPEP

18. (No1)
   2.3481e-06 prot_P28838 + pmet_HMR_4329 -> cysteine + glycine  (extracellular)
   Genes: LAP3

19. (No2)
   1.9701e-06 prot_P55786 + pmet_HMR_4329 -> cysteine + glycine  (extracellular)
   Genes: NPEPPS

20. (No3)
   9.1676e-07 prot_P15144 + pmet_HMR_4329 -> cysteine + glycine  (extracellular)
   Genes: ANPEP

21. (No2)
   2.4155e-07 prot_P19440 + pmet_HMR_4176 -> cys-gly + glutamate  (extracellular)
   Genes: GGT1

22. (No3)
   2.4155e-07 prot_Q14390 + pmet_HMR_4176 -> cys-gly + glutamate  (extracellular)
   Genes: GGTLC2

23. (No4)
   2.4155e-07 prot_Q9UJ14 + pmet_HMR_4176 -> cys-gly + glutamate  (extracellular)
   Genes: GGT7

24. (No5)
   2.4155e-07 prot_P36268 + pmet_HMR_4176 -> cys-gly + glutamate  (extracellular)
   Genes: ENSG00000133475

25. (No6)
   2.4155e-07 prot_Q6P531 + pmet_HMR_4176 -> cys-gly + glutamate  (extracellular)
   Genes: GGT6

26. (No7)
   2.4155e-07 prot_B5MD39 + pmet_HMR_4176 -> cys-gly + glutamate  (extracellular)
   Genes: GGTLC3

27. (No1)
   GSSG [cytosol] + H+ [cytosol] + NADH [cytosol] + 1.3228e-06 prot_P00390 [extracellular] -> 2 GSH [cytosol] + NAD+ [cytosol]
   Genes: GSR

28. (arm)
   2 GSH + H2O2 -> pmet_HMR_4116  (cytosol)
   Genes: GPX7 or PRDX1 or PRDX6 or PRDX5 or GPX8 or PRDX3 or GPX4 or PRDX2 or GPX2 or GPX6 or GPX3 or GPX5 or GPX1

29. (No1)
   pmet_HMR_4116 [cytosol] + 4.1459e-07 prot_Q96SL4 [extracellular] -> GSSG [cytosol] + 2 H2O [cytosol]
   Genes: GPX7

30. (No2)
   pmet_HMR_4116 [cytosol] + 2.9026e-07 prot_Q06830 [extracellular] -> GSSG [cytosol] + 2 H2O [cytosol]
   Genes: PRDX1

31. (No3)
   2.9026e-07 prot_P30041 [extracellular] + pmet_HMR_4116 [cytosol] -> GSSG [cytosol] + 2 H2O [cytosol]
   Genes: PRDX6

32. (No4)
   pmet_HMR_4116 [cytosol] + 2.9026e-07 prot_P30044 [extracellular] -> GSSG [cytosol] + 2 H2O [cytosol]
   Genes: PRDX5

33. (No5)
   pmet_HMR_4116 [cytosol] + 4.1459e-07 prot_Q8TED1 [extracellular] -> GSSG [cytosol] + 2 H2O [cytosol]
   Genes: GPX8

34. (No6)
   pmet_HMR_4116 [cytosol] + 2.9026e-07 prot_P30048 [extracellular] -> GSSG [cytosol] + 2 H2O [cytosol]
   Genes: PRDX3

35. (No7)
   pmet_HMR_4116 [cytosol] + 3.0525e-06 prot_P36969 [extracellular] -> GSSG [cytosol] + 2 H2O [cytosol]
   Genes: GPX4

36. (No8)
   pmet_HMR_4116 [cytosol] + 2.9026e-07 prot_P32119 [extracellular] -> GSSG [cytosol] + 2 H2O [cytosol]
   Genes: PRDX2

37. (No9)
   pmet_HMR_4116 [cytosol] + 4.1459e-07 prot_P18283 [extracellular] -> GSSG [cytosol] + 2 H2O [cytosol]
   Genes: GPX2

38. (No10)
   pmet_HMR_4116 [cytosol] + 4.1459e-07 prot_P59796 [extracellular] -> GSSG [cytosol] + 2 H2O [cytosol]
   Genes: GPX6

39. (No11)
   pmet_HMR_4116 [cytosol] + 4.1459e-07 prot_P22352 [extracellular] -> GSSG [cytosol] + 2 H2O [cytosol]
   Genes: GPX3

40. (No12)
   pmet_HMR_4116 [cytosol] + 4.1459e-07 prot_O75715 [extracellular] -> GSSG [cytosol] + 2 H2O [cytosol]
   Genes: GPX5

41. (No13)
   pmet_HMR_4116 [cytosol] + 4.1459e-07 prot_P07203 [extracellular] -> GSSG [cytosol] + 2 H2O [cytosol]
   Genes: GPX1

42. (arm)
   GSH + H2O -> pmet_HMR_4175  (cytosol)
   Genes: GGT5 or GGT1 or GGTLC2 or GGT7 or ENSG00000133475 or GGT6 or GGTLC3

43. (No1)
   2.4155e-07 prot_P36269 [extracellular] + pmet_HMR_4175 [cytosol] -> cys-gly [cytosol] + glutamate [cytosol]
   Genes: GGT5

44. (arm)
   cys-gly + H2O -> pmet_HMR_4328  (cytosol)
   Genes: LAP3 or NPEPPS or ANPEP

45. (No1)
   pmet_HMR_4328 [cytosol] + 2.3481e-06 prot_P28838 [extracellular] -> cysteine [cytosol] + glycine [cytosol]
   Genes: LAP3

46. (No1)
   ATP [cytosol] + cysteine [cytosol] + glutamate [cytosol] + 3.3875e-05 prot_P48506 [extracellular] + 3.3875e-05 prot_P48507 [extracellular] -> ADP [cytosol] + gamma-glutamyl-cysteine [cytosol] + H+ [cytosol] + Pi [cytosol]
   Genes: GCLC and GCLM

47. (No1)
   ATP [cytosol] + gamma-glutamyl-cysteine [cytosol] + glycine [cytosol] + 1.7715e-05 prot_P48637 [extracellular] -> ADP [cytosol] + GSH [cytosol] + H+ [cytosol] + Pi [cytosol]
   Genes: GSS

48. (arm)
   alanine + GSH -> pmet_HMR_8769  (cytosol)
   Genes: GGT5 or GGT1 or GGTLC2 or GGT7 or ENSG00000133475 or GGTLC1 or GGT6

49. (No1)
   2.4155e-07 prot_P36269 [extracellular] + pmet_HMR_8769 [cytosol] -> (5-L-glutamyl)-L-amino acid [extracellular] + cys-gly [extracellular]
   Genes: GGT5

50. (arm)
   (5-L-glutamyl)-L-amino acid -> pmet_HMR_8770  (extracellular)
   Genes: GGCT or GGACT

51. (No1)
   1.5179e-05 prot_O75223 [extracellular] + pmet_HMR_8770 [extracellular] -> 5-oxoproline [cytosol] + alanine [cytosol]
   Genes: GGCT

52. (No1)
   5-oxoproline [cytosol] + ATP [cytosol] + 2 H2O [cytosol] + 0.0023742 prot_O14841 [extracellular] -> ADP [cytosol] + glutamate [cytosol] + H+ [cytosol] + Pi [cytosol]
   Genes: OPLAH

53. (No2)
   1.5179e-05 prot_Q9BVM4 [extracellular] + pmet_HMR_8770 [extracellular] -> 5-oxoproline [cytosol] + alanine [cytosol]
   Genes: GGACT

54. (No2)
   2.4155e-07 prot_P19440 [extracellular] + pmet_HMR_8769 [cytosol] -> (5-L-glutamyl)-L-amino acid [extracellular] + cys-gly [extracellular]
   Genes: GGT1

55. (No3)
   2.4155e-07 prot_Q14390 [extracellular] + pmet_HMR_8769 [cytosol] -> (5-L-glutamyl)-L-amino acid [extracellular] + cys-gly [extracellular]
   Genes: GGTLC2

56. (No4)
   2.4155e-07 prot_Q9UJ14 [extracellular] + pmet_HMR_8769 [cytosol] -> (5-L-glutamyl)-L-amino acid [extracellular] + cys-gly [extracellular]
   Genes: GGT7

57. (No5)
   2.4155e-07 prot_P36268 [extracellular] + pmet_HMR_8769 [cytosol] -> (5-L-glutamyl)-L-amino acid [extracellular] + cys-gly [extracellular]
   Genes: ENSG00000133475

58. (No6)
   pmet_HMR_8769 [cytosol] + 2.4155e-07 prot_Q9BX51 [extracellular] -> (5-L-glutamyl)-L-amino acid [extracellular] + cys-gly [extracellular]
   Genes: GGTLC1

59. (No7)
   2.4155e-07 prot_Q6P531 [extracellular] + pmet_HMR_8769 [cytosol] -> (5-L-glutamyl)-L-amino acid [extracellular] + cys-gly [extracellular]
   Genes: GGT6

60. (arm)
   gamma-glutamyl-cysteine -> pmet_HMR_4708  (cytosol)
   Genes: GGCT or GGACT

61. (No1)
   1.5179e-05 prot_O75223 [extracellular] + pmet_HMR_4708 [cytosol] -> 5-oxoproline [cytosol] + cysteine [cytosol]
   Genes: GGCT

62. (No2)
   1.5179e-05 prot_Q9BVM4 [extracellular] + pmet_HMR_4708 [cytosol] -> 5-oxoproline [cytosol] + cysteine [cytosol]
   Genes: GGACT

63. (No2)
   pmet_HMR_4328 [cytosol] + 1.9701e-06 prot_P55786 [extracellular] -> cysteine [cytosol] + glycine [cytosol]
   Genes: NPEPPS

64. (No3)
   pmet_HMR_4328 [cytosol] + 9.1676e-07 prot_P15144 [extracellular] -> cysteine [cytosol] + glycine [cytosol]
   Genes: ANPEP

65. (No2)
   2.4155e-07 prot_P19440 [extracellular] + pmet_HMR_4175 [cytosol] -> cys-gly [cytosol] + glutamate [cytosol]
   Genes: GGT1

66. (No3)
   2.4155e-07 prot_Q14390 [extracellular] + pmet_HMR_4175 [cytosol] -> cys-gly [cytosol] + glutamate [cytosol]
   Genes: GGTLC2

67. (No4)
   2.4155e-07 prot_Q9UJ14 [extracellular] + pmet_HMR_4175 [cytosol] -> cys-gly [cytosol] + glutamate [cytosol]
   Genes: GGT7

68. (No5)
   2.4155e-07 prot_P36268 [extracellular] + pmet_HMR_4175 [cytosol] -> cys-gly [cytosol] + glutamate [cytosol]
   Genes: ENSG00000133475

69. (No6)
   2.4155e-07 prot_Q6P531 [extracellular] + pmet_HMR_4175 [cytosol] -> cys-gly [cytosol] + glutamate [cytosol]
   Genes: GGT6

70. (No7)
   2.4155e-07 prot_B5MD39 [extracellular] + pmet_HMR_4175 [cytosol] -> cys-gly [cytosol] + glutamate [cytosol]
   Genes: GGTLC3

71. (No1)
   GSSG [mitochondria] + H+ [mitochondria] + NADH [mitochondria] + 1.3228e-06 prot_P00390 [extracellular] -> 2 GSH [mitochondria] + NAD+ [mitochondria]
   Genes: GSR

72. (arm)
   2 GSH + H2O2 -> pmet_HMR_4121  (mitochondria)
   Genes: GPX7 or PRDX1 or PRDX6 or PRDX5 or GPX8 or PRDX3 or GPX4 or PRDX2 or GPX2 or GPX6 or GPX3 or GPX5 or GPX1

73. (No1)
   4.1459e-07 prot_Q96SL4 [extracellular] + pmet_HMR_4121 [mitochondria] -> GSSG [mitochondria] + 2 H2O [mitochondria]
   Genes: GPX7

74. (No2)
   2.9026e-07 prot_Q06830 [extracellular] + pmet_HMR_4121 [mitochondria] -> GSSG [mitochondria] + 2 H2O [mitochondria]
   Genes: PRDX1

75. (No3)
   2.9026e-07 prot_P30041 [extracellular] + pmet_HMR_4121 [mitochondria] -> GSSG [mitochondria] + 2 H2O [mitochondria]
   Genes: PRDX6

76. (No4)
   2.9026e-07 prot_P30044 [extracellular] + pmet_HMR_4121 [mitochondria] -> GSSG [mitochondria] + 2 H2O [mitochondria]
   Genes: PRDX5

77. (No5)
   4.1459e-07 prot_Q8TED1 [extracellular] + pmet_HMR_4121 [mitochondria] -> GSSG [mitochondria] + 2 H2O [mitochondria]
   Genes: GPX8

78. (No6)
   2.9026e-07 prot_P30048 [extracellular] + pmet_HMR_4121 [mitochondria] -> GSSG [mitochondria] + 2 H2O [mitochondria]
   Genes: PRDX3

79. (No7)
   3.0525e-06 prot_P36969 [extracellular] + pmet_HMR_4121 [mitochondria] -> GSSG [mitochondria] + 2 H2O [mitochondria]
   Genes: GPX4

80. (No8)
   2.9026e-07 prot_P32119 [extracellular] + pmet_HMR_4121 [mitochondria] -> GSSG [mitochondria] + 2 H2O [mitochondria]
   Genes: PRDX2

81. (No9)
   4.1459e-07 prot_P18283 [extracellular] + pmet_HMR_4121 [mitochondria] -> GSSG [mitochondria] + 2 H2O [mitochondria]
   Genes: GPX2

82. (No10)
   4.1459e-07 prot_P59796 [extracellular] + pmet_HMR_4121 [mitochondria] -> GSSG [mitochondria] + 2 H2O [mitochondria]
   Genes: GPX6

83. (No11)
   4.1459e-07 prot_P22352 [extracellular] + pmet_HMR_4121 [mitochondria] -> GSSG [mitochondria] + 2 H2O [mitochondria]
   Genes: GPX3

84. (No12)
   4.1459e-07 prot_O75715 [extracellular] + pmet_HMR_4121 [mitochondria] -> GSSG [mitochondria] + 2 H2O [mitochondria]
   Genes: GPX5

85. (No13)
   4.1459e-07 prot_P07203 [extracellular] + pmet_HMR_4121 [mitochondria] -> GSSG [mitochondria] + 2 H2O [mitochondria]
   Genes: GPX1

86. (No1)
   formylglutathione [cytosol] + H+ [cytosol] + NADH [cytosol] + 5.4466e-07 prot_P11766 [extracellular] -> hydroxymethylglutathione [cytosol] + NAD+ [cytosol]
   Genes: ADH5

87. (reversible) (No1)
   hydroxymethylglutathione [cytosol] + NAD+ [cytosol] + 1.5288e-07 prot_P11766 [extracellular] -> formylglutathione [cytosol] + H+ [cytosol] + NADH [cytosol]
   Genes: ADH5

88. (No1)
   formylglutathione [cytosol] + H2O [cytosol] + 4.9374e-08 prot_P10768 [extracellular] -> formate [cytosol] + GSH [cytosol] + H+ [cytosol]
   Genes: ESD